One subsystem of SRR9220042.asm1 (Gibbons-Lab/2021_microbiome_course_data), a genome-scale metabolic model of an organism or community that the file does not name: 64 reactions and 77 genes.
The model file names no subsystems; reactions are grouped by the subsystem or pathway that their identifiers have in BiGG, VMH, KEGG or MetaCyc, so a group may be only a fragment of its pathway.

- 4-Aminobutanoate [extracellular space] + H+ [extracellular space] => 4-Aminobutanoate [cytosol] + H+ [cytosol]. 4 aminobutyrate reversible transport in via proton symport, encoded by k141_141_6. Rhea 28915, 28916; MetaNetX MNXR94994.
- Acetaldehyde [extracellular space] <=> Acetaldehyde [cytosol]. Acetaldehyde reversible transport, spontaneous (no gene). MetaNetX MNXR95212.
- N-Acetyl-D-mannosamine [extracellular space] + Phosphoenolpyruvate [cytosol] => N-Acetyl-D-mannosamine 6-phosphate [cytosol] + Pyruvate [cytosol]. N-acetyl-D-mannosamine transport via PTS, encoded by k141_296_14 or k141_78_76. MetaNetX MNXR95275.
- Acetate [extracellular space] => Acetate [cytosol]. Acetate transporter, encoded by k141_189_1. Rhea 27814, 27815; MetaNetX MNXR95431.
- 2-Oxoglutarate [extracellular space] + H+ [extracellular space] => 2-Oxoglutarate [cytosol] + H+ [cytosol]. 2 oxoglutarate reversible transport via symport, encoded by k141_194_10 or k141_40_68. Rhea 29011, 29012; MetaNetX MNXR95661.
- L-Alanine [extracellular space] + H+ [extracellular space] => L-Alanine [cytosol] + H+ [cytosol]. L alanine reversible transport via proton symport, encoded by k141_227_24 or k141_25_12 or k141_89_3. Rhea 29443, 29444; MetaNetX MNXR95704.
- L-Alanine [extracellular space] + Sodium [extracellular space] => L-Alanine [cytosol] + Sodium [cytosol]. Alanine-Sodium symporter, encoded by k141_25_12 or k141_289_31 or k141_89_3. Rhea 29283, 29284; MetaNetX MNXR95692.
- L-Arginine [extracellular space] + H+ [extracellular space] => L-Arginine [cytosol] + H+ [cytosol]. L arganine reversible transport via proton symport, encoded by k141_1_4 or k141_227_24 or k141_289_31. MetaNetX MNXR95953.
- L-Arginine [extracellular space] <=> L-Arginine [cytosol]. ARGtiDF, encoded by k141_289_31. Rhea 32143, 32144; MetaNetX MNXR95951.
- Benzoate [extracellular space] <=> Benzoate [cytosol]. Benzoate transport (diffusion), spontaneous (no gene). Rhea 32811, 32812; MetaNetX MNXR96370.
- Choline [extracellular space] + H+ [extracellular space] => Choline [cytosol] + H+ [cytosol]. Choline transport via proton symport, encoded by k141_194_108 or k141_262_2. Rhea 28843, 28844; MetaNetX MNXR96692.
- CO2 [extracellular space] <=> CO2 [cytosol]. CO2 transporter via diffusion, encoded by k141_300_19 (can also be spontaneous). MetaNetX MNXR96810.
- L-Cysteine [extracellular space] + H+ [extracellular space] => L-Cysteine [cytosol] + H+ [cytosol]. L cysteine reversible transport via proton symport, encoded by k141_194_37. MetaNetX MNXR97027.
- Cytidine [extracellular space] + Sodium [extracellular space] => Cytidine [cytosol] + Sodium [cytosol]. Cytidine transport in via sodium symport, encoded by k141_211_18 or k141_259_26. MetaNetX MNXR97045.
- Deoxyadenosine [extracellular space] + H+ [extracellular space] => Deoxyadenosine [cytosol] + H+ [cytosol]. Deoxyadenosine transport in via proton symport, encoded by k141_211_18 or k141_259_26. Rhea 29979, 29980; MetaNetX MNXR97080.
- Deoxycytidine [extracellular space] + H+ [extracellular space] => Deoxycytidine [cytosol] + H+ [cytosol]. Deoxycytidine transport in via proton symport, encoded by k141_211_18 or k141_227_29 or k141_259_26. Rhea 29975, 29976; MetaNetX MNXR97209.
- Deoxyguanosine [extracellular space] + H+ [extracellular space] => Deoxyguanosine [cytosol] + H+ [cytosol]. Deoxyguanosine transport in via proton symport, encoded by k141_211_18. MetaNetX MNXR97325.
- Deoxyinosine [extracellular space] + H+ [extracellular space] => Deoxyinosine [cytosol] + H+ [cytosol]. Deoxyinosine transport in via proton symport, encoded by k141_211_18. Rhea 29971, 29972; MetaNetX MNXR97465.
- ATP [cytosol] + Deoxyribose [extracellular space] + H2O [cytosol] => ADP [cytosol] + Deoxyribose [cytosol] + H+ [cytosol] + Phosphate [cytosol]. Deoxyribose transport via ABC system, encoded by k141_80_2 and k141_80_3 and k141_80_4 and k141_80_5. MetaNetX MNXR97782.
- Deoxyuridine [extracellular space] + H+ [extracellular space] => Deoxyuridine [cytosol] + H+ [cytosol]. Deoxyuridine transport in via proton symport, encoded by k141_211_18 or k141_259_26. Rhea 29967, 29968; MetaNetX MNXR97820.
- H+ [extracellular space] + D-Lactate [extracellular space] => H+ [cytosol] + D-Lactate [cytosol]. D lactate transport via proton symport, encoded by k141_29_41. MetaNetX MNXR97838.
- Ethanolamine [extracellular space] <=> Ethanolamine [cytosol]. Ethanolamine transport via diffusion  extracellular, encoded by k141_296_40. Rhea 32747, 32748; MetaNetX MNXR97974.
- Fe2+ [extracellular space] => Fe2+ [cytosol]. Iron  II  transport, encoded by k141_0_16 or k141_129_50 or k141_139_12 or k141_301_68. Rhea 28486, 28487; MetaNetX MNXR99505.
- Formate [cytosol] => Formate [extracellular space]. Formate transport via diffusion, encoded by k141_46_5. Rhea 29679, 29680; MetaNetX MNXR99620.
- D-Fructose [extracellular space] + Phosphoenolpyruvate [cytosol] => D-Fructose 6-phosphate [cytosol] + Pyruvate [cytosol]. Fructose transport via PEP:Pyr PTS (f6p generating), encoded by k141_259_23 or (k141_0_54 and k141_0_55) or (k141_194_126 and k141_267_36) or (k141_10_37 and k141_10_38 and k141_10_39) or (k141_10_37 and k141_259_23 and k141_267_38) or (k141_10_38 and k141_10_39 and k141_267_35 and k141_87_2) or (k141_194_124 and k141_194_126 and k141_267_36 and k141_87_3). MetaNetX MNXR99662.
- Fumarate [extracellular space] + 2 H+ [extracellular space] => Fumarate [cytosol] + 2 H+ [cytosol]. Fumarate transport via proton symport (2 H), encoded by k141_314_8. Rhea 29331, 29332; MetaNetX MNXR99711.
- D-Glucose [extracellular space] + H+ [extracellular space] => D-Glucose [cytosol] + H+ [cytosol]. D-glucose transport in via proton symport, encoded by k141_272_19 or k141_304_75. MetaNetX MNXR100238.
- L-Glutamine [extracellular space] + H+ [extracellular space] => L-Glutamine [cytosol] + H+ [cytosol]. L glutamine reversible transport via proton symport, encoded by k141_227_24. MetaNetX MNXR100260.
- D-Glyceraldehyde [extracellular space] <=> D-Glyceraldehyde [cytosol]. Glyceraldehyde facilitated diffusion, encoded by k141_0_29 or k141_300_19. MetaNetX MNXR100311.
- Glycolate [extracellular space] + H+ [extracellular space] => Glycolate [cytosol] + H+ [cytosol]. Glycolate transport via proton symport, reversible, encoded by k141_29_41 or k141_310_60. Rhea 29411, 29412; MetaNetX MNXR100334.
- Glycerol [cytosol] <=> Glycerol [extracellular space]. Glycerol transport via channel, encoded by k141_0_29 or k141_300_19. Rhea 29675, 29676; MetaNetX MNXR100343.
- Glycine [extracellular space] + H+ [extracellular space] => Glycine [cytosol] + H+ [cytosol]. Glycine reversible transport via proton symport, encoded by k141_129_31 or k141_227_24 or k141_25_12 or k141_89_3. Rhea 28899, 28900; MetaNetX MNXR100368.
- Glycine [extracellular space] + Sodium [extracellular space] => Glycine [cytosol] + Sodium [cytosol]. Glycine transport via sodium symport, encoded by k141_89_3. MetaNetX MNXR100351.
- Guanine [extracellular space] <=> Guanine [cytosol]. Guanine transport, encoded by k141_292_7. MetaNetX MNXR100465.
- Guanine [extracellular space] + H+ [extracellular space] => Guanine [cytosol] + H+ [cytosol]. Guanine reversible transport via proton symport, encoded by k141_221_33. MetaNetX MNXR100466.
- H2O [extracellular space] <=> H2O [cytosol]. H2O transport via diffusion, encoded by k141_0_29 or k141_272_19 or k141_300_19 (can also be spontaneous). Rhea 29667, 29668; MetaNetX MNXR98641.
- H+ [extracellular space] + Hypoxanthine [extracellular space] => H+ [cytosol] + Hypoxanthine [cytosol]. Hypoxanthine reversible transport via proton symport, encoded by k141_221_33. MetaNetX MNXR100748.
- H+ [extracellular space] + L-Lysine [extracellular space] => H+ [cytosol] + L-Lysine [cytosol]. L lysine reversible transport via proton symport, encoded by k141_227_24. Rhea 28911, 28912; MetaNetX MNXR101266.
- L-Lysine [extracellular space] <=> L-Lysine [cytosol]. LYStiDF, encoded by k141_227_24 or k141_289_31. MetaNetX MNXR101269.
- H+ [extracellular space] + L-Lactate [extracellular space] => H+ [cytosol] + L-Lactate [cytosol]. L lactate reversible transport via proton symport, encoded by k141_295_20 or k141_29_41 or k141_310_60. Rhea 29415, 29416; MetaNetX MNXR101277.
- ATP [cytosol] + H2O [cytosol] + Maltotetraose [extracellular space] => ADP [cytosol] + H+ [cytosol] + Maltotetraose [cytosol] + Phosphate [cytosol]. Maltotetraose transport via ABC system (EC 3.6.3), encoded by k141_248_10 and k141_248_8 and k141_248_9. MetaNetX MNXR101360.
- H+ [extracellular space] + Maltose [extracellular space] => H+ [cytosol] + Maltose [cytosol]. Maltose transport in via proton symport, encoded by k141_189_39. MetaNetX MNXR101365.
- 2 H+ [extracellular space] + L-Malate [extracellular space] => 2 H+ [cytosol] + L-Malate [cytosol]. Malate transport via proton symport (2 H), encoded by k141_314_8. Rhea 29339, 29340; MetaNetX MNXR101370.
- H+ [extracellular space] + D-Mannose [extracellular space] => H+ [cytosol] + D-Mannose [cytosol]. D mannose transport in via proton symport, encoded by k141_10_30 or k141_189_39. MetaNetX MNXR101403.
- Sodium [extracellular space] => Sodium [cytosol]. Sodium transport (uniport), encoded by k141_272_19 or k141_45_138. Rhea 34963, 34964; MetaNetX MNXR101804.
- H+ [extracellular space] + Sodium [cytosol] => H+ [cytosol] + Sodium [extracellular space]. Sodium proton antiporter  HNA is 11, encoded by k141_189_10 or k141_292_2 or k141_45_138 or k141_61_1 or k141_61_29. Rhea 29419, 29420; MetaNetX MNXR101803.
- Ammonium [extracellular space] <=> Ammonium [cytosol]. Ammonia reversible transport, encoded by k141_0_29 or k141_253_11. Rhea 28747, 28748; MetaNetX MNXR101950.
- H+ [extracellular space] + NMN [extracellular space] => H+ [cytosol] + NMN [cytosol]. Nmntp, encoded by k141_311_38. MetaNetX MNXR101973.
- H+ [extracellular space] + Phosphate [extracellular space] => H+ [cytosol] + Phosphate [cytosol]. Phosphate reversible transport via symport, encoded by k141_121_2 or k141_141_119. Rhea 29939, 29940; MetaNetX MNXR102872.
- H+ [extracellular space] + (R)-Pantothenate [extracellular space] => H+ [cytosol] + (R)-Pantothenate [cytosol]. Pantothenate reversible transport via proton symport, encoded by k141_45_137. MetaNetX MNXR103053.
- H+ [extracellular space] + L-Proline [extracellular space] => H+ [cytosol] + L-Proline [cytosol]. L proline reversible transport via proton symport, encoded by k141_150_9 or k141_210_14 or k141_234_118 or k141_252_21 or k141_40_68 or k141_45_90. Rhea 28963, 28964; MetaNetX MNXR103211.
- Sodium [extracellular space] + L-Proline [extracellular space] => Sodium [cytosol] + L-Proline [cytosol]. Na+/Proline-L symporter, encoded by k141_234_118. Rhea 28967, 28968; MetaNetX MNXR103197.
- H+ [extracellular space] + Pyruvate [extracellular space] => H+ [cytosol] + Pyruvate [cytosol]. Pyruvate transport in via proton symport, encoded by k141_252_21. MetaNetX MNXR103385.
- H+ [extracellular space] + Spermidine [cytosol] => H+ [cytosol] + Spermidine [extracellular space]. Spermidine transport in via proton antiport, encoded by k141_132_40. Rhea 28735, 28736; MetaNetX MNXR104497.
- H+ [extracellular space] + Succinate [extracellular space] => H+ [cytosol] + Succinate [cytosol]. Succinate transport via proton symport, encoded by k141_194_10 or k141_314_8 or k141_45_63. MetaNetX MNXR104622.
- Sodium [extracellular space] + Thymidine [extracellular space] => Sodium [cytosol] + Thymidine [cytosol]. Thymidine transport in via sodium symport, encoded by k141_211_18 or k141_259_26. MetaNetX MNXR104819.
- Thymine [extracellular space] <=> Thymine [cytosol]. Thymine reversible transport via facilated diffusion, encoded by k141_292_7. MetaNetX MNXR104853.
- Uracil [extracellular space] <=> Uracil [cytosol]. Uracil transport via facilated diffusion, encoded by k141_135_40 or k141_292_7. Rhea 27318, 27319; MetaNetX MNXR105147.
- Urea [extracellular space] <=> Urea [cytosol]. Urea transport via facilitate diffusion, encoded by k141_0_29 or k141_272_19 or k141_300_19. Rhea 32799, 32800; MetaNetX MNXR105156.
- H+ [extracellular space] + Uridine [extracellular space] => H+ [cytosol] + Uridine [cytosol]. Uridine transport in via proton symport, encoded by k141_211_18 or k141_227_29 or k141_259_26. Rhea 29951, 29952; MetaNetX MNXR105166.
- D-Xylose [extracellular space] <=> D-Xylose [cytosol]. D xylose reversible transport, encoded by k141_88_2 or (k141_194_124 and k141_194_126 and k141_87_4). MetaNetX MNXR105270.
- Ornithine [extracellular space] <=> Ornithine [cytosol]. Ornithine transport via diffusion, encoded by k141_289_31. MetaNetX MNXR102223.
- Ornithine [cytosol] + Putrescine [extracellular space] <=> Ornithine [extracellular space] + Putrescine [cytosol]. Putrescine/ornithine antiporter, encoded by k141_288_43. Rhea 28827, 28828; MetaNetX MNXR103336.
- H+ [extracellular space] + Ornithine [extracellular space] => H+ [cytosol] + Ornithine [cytosol]. Orntithine reversible transport in via proton symport, encoded by k141_227_24. MetaNetX MNXR102224.

Genes: k141_141_6, k141_296_14, k141_78_76, k141_189_1, k141_194_10, k141_40_68, k141_227_24, k141_25_12, k141_89_3, k141_289_31, k141_1_4, k141_194_108, k141_262_2, k141_300_19, k141_194_37, k141_211_18, k141_259_26, k141_227_29, k141_80_2, k141_80_3, k141_80_4, k141_80_5, k141_29_41, k141_296_40, k141_0_16, k141_129_50, k141_139_12, k141_301_68, k141_46_5, k141_259_23, k141_0_54, k141_0_55, k141_194_126, k141_267_36, k141_10_37, k141_10_38, k141_10_39, k141_267_38, k141_267_35, k141_87_2, k141_194_124, k141_87_3, k141_314_8, k141_272_19, k141_304_75, k141_0_29, k141_310_60, k141_129_31, k141_292_7, k141_221_33, k141_295_20, k141_248_10, k141_248_8, k141_248_9, k141_189_39, k141_10_30, k141_45_138, k141_189_10, k141_292_2, k141_61_1, k141_61_29, k141_253_11, k141_311_38, k141_121_2, k141_141_119, k141_45_137, k141_150_9, k141_210_14, k141_234_118, k141_252_21, k141_45_90, k141_288_43, k141_132_40, k141_45_63, k141_135_40, k141_88_2, k141_87_4

Subsystem: Transport, extracellular